One subsystem of KBase model GCF_000875755.1, a genome-scale metabolic model of Mycoplasma yeatsii GM274B: 9 reactions.
The model file names no subsystems; reactions are grouped by the subsystem or pathway that their identifiers have in BiGG, VMH, KEGG or MetaCyc, so a group may be only a fragment of its pathway.

1. (R)-Mevalonate:NADP+ oxidoreductase (CoA acylating), EC 1.1.1.34
   2 NADPH + 2 H+ + HMG-CoA => 2 NADP + CoA + Mevalonic acid  (cytosol)

2. ATP:(R)-mevalonate 5-phosphotransferase, EC 2.7.1.36
   ATP + Mevalonic acid => ADP + H+ + 5-phosphomevalonate  (cytosol)

3. ATP:(R)-5-phosphomevalonate phosphotransferase, EC 2.7.4.2
   ATP + H+ + 5-phosphomevalonate => ADP + 5-diphosphomevalonate  (cytosol)

4. ATP:(R)-5-diphosphomevalonate carboxy-lyase (adding ATP; isopentenyl-diphosphate-forming), EC 4.1.1.33
   ATP + 5-diphosphomevalonate => ADP + Phosphate + CO2 + Isopentenyldiphosphate  (cytosol)

5. Geranyl-diphosphate:isopentenyl-diphosphate geranyltrans-transferase, EC 2.5.1.10
   Isopentenyldiphosphate + Geranyldiphosphate => PPi + H+ + Farnesyldiphosphate  (cytosol)

6. Undecaprenyl diphosphate synthase, EC 2.5.1.31
   8 Isopentenyldiphosphate + Farnesyldiphosphate => 8 PPi + 8 H+ + Bactoprenyl diphosphate  (cytosol)

7. (2E,6E)-farnesyl-diphosphate:isopentenyl-diphosphate farnesyltranstransferase (adding 3 isopentenyl units), EC 2.5.1.83
   3 Isopentenyldiphosphate + Farnesyldiphosphate => 3 PPi + 3 H+ + all-trans-Hexaprenyl diphosphate  (cytosol)

8. Dimethylallyl-diphosphate:isopentenyl-diphosphate, EC 2.5.1.1
   Isopentenyldiphosphate + DMAPP => PPi + H+ + Geranyldiphosphate  (cytosol)

9. Isopentenyl-diphosphate delta3-delta2-isomerase, EC 5.3.3.2
   Isopentenyldiphosphate => DMAPP  (cytosol)

Subsystem: Terpenoid backbone biosynthesis